Alternate Carbon and Nitrogen source, Amines and Polyamines Metabolism in an organism or community that the file does not name
Subsystem of SRR9220378.asm1 (Gibbons-Lab/2021_microbiome_course_data), a genome-scale metabolic model of an organism or community that the file does not name. It holds 11 reactions and 2 genes.
The model file names no subsystems; reactions are grouped by the subsystem or pathway that their identifiers have in BiGG, VMH, KEGG or MetaCyc, so a group may be only a fragment of its pathway.

1. Betaine-aldehyde dehydrogenase, EC 1.2.1.8
   Betaine aldehyde + H2O + Nicotinamide adenine dinucleotide phosphate -> Glycine betaine + 2 H+ + Nicotinamide adenine dinucleotide phosphate - reduced  (cytosol)

2. Glycine betaine demethylase
   Glycine betaine + H2O + O2 -> N,N-Dimethylglycine + Formaldehyde + Hydrogen peroxide  (cytosol)
   Genes: k141_17_38

3. Dimethylglycine dehydrogenase
   N,N-Dimethylglycine + H2O + Nicotinamide adenine dinucleotide <-> Formaldehyde + H+ + Nicotinamide adenine dinucleotide - reduced + Sarcosine  (cytosol)

4. Creatinase
   Creatine cytosol + H2O -> Sarcosine + Urea  (cytosol)

5. Carnitine 3 dehydrogenase
   L-Carnitine + Nicotinamide adenine dinucleotide -> 3 dehydrocarnitine + H+ + Nicotinamide adenine dinucleotide - reduced  (cytosol)

6. 3 oxoacid CoA transferase  Succinyl CoA dehydrocarnitine
   3 dehydrocarnitine + Succinyl-CoA -> 3 dehydrocarnitine coenzyme A + Succinate  (cytosol)

7. Glycine betaine CoA C acetyltransferase
   Coenzyme A + 3 dehydrocarnitine coenzyme A <-> Acetyl-CoA + Glycine betaine coenzyme A  (cytosol)

8. Glycine betaine CoA thioesterase
   Glycine betaine coenzyme A + H2O -> Coenzyme A + Glycine betaine + H+  (cytosol)

9. Creatinine iminohydrolase
   Creatinine + H2O + H+ -> N Methylhydantoin + Ammonium  (cytosol)
   Genes: k141_16_427

10. N methylhydantoinase  ATP hydrolysing
   ATP + 2 H2O + N Methylhydantoin -> N Carbamoylsarcosine + ADP + 2 H+ + Phosphate  (cytosol)

11. N carbamoylsarcosine amidohydrolase
   N Carbamoylsarcosine + H2O + 2 H+ -> CO2 + Ammonium + Sarcosine  (cytosol)

Genes: k141_16_427, k141_17_38